Metabolite Repair in Escherichia coli (genome 562.17622)
Subsystem of BiGGr 562_17622, a genome-scale metabolic model of Escherichia coli (genome 562.17622). It holds 8 reactions and 2 genes.
The model file names no subsystems; reactions are grouped by the subsystem or pathway that their identifiers have in BiGG, VMH, KEGG or MetaCyc, so a group may be only a fragment of its pathway.

reaction | equation | compartment | EC | gene rule | PMID
NADPHXD: NADPHX dehydratase | ADP(3-) + (S)-NADPHX(4-) → adenosine 5'-monophosphate(2-) + hydron + NADPH(4-) + phosphate | cytosol | - | EPDCJKAB_04211 | -
NADPHHR: NADPH hydratase | H2O + NADPH(4-) → (R)-NADPHX(4-) | cytosol | - | EPDCJKAB_02092 | -
NADPHXE: NADPHX epimerase | (R)-NADPHX(4-) ⇌ (S)-NADPHX(4-) | cytosol | - | EPDCJKAB_04211 | -
NADPHHS: NADPH hydratase | H2O + NADPH(4-) → (S)-NADPHX(4-) | cytosol | - | EPDCJKAB_02092 | -
NADHHR: NADH hydratase | H2O + NADH(2-) → (R)-NADHX(2-) | cytosol | - | EPDCJKAB_02092 | -
NADHXE: NADHX epimerase | (S)-NADHX(2-) ⇌ (R)-NADHX(2-) | cytosol | - | EPDCJKAB_04211 | -
NADHXD: NADHX dehydratase | ADP(3-) + (S)-NADHX(2-) → adenosine 5'-monophosphate(2-) + hydron + NADH(2-) + phosphate | cytosol | - | EPDCJKAB_04211 | -
NADHHS: NADH hydratase | H2O + NADH(2-) → (S)-NADHX(2-) | cytosol | - | EPDCJKAB_02092 | -